Cardiolipin Biosynthesis CL(a-13:0/i-13:0/a-21:0/i-15:0)[rac] (SMP0379526)

Organism: Homo sapiens
Category: Metabolite Pathway / Metabolic

Reactions among these elements
1. Dihydroxyacetone phosphate + NADH => Glycerol 3-phosphate + NAD; catalysed by Glycerol-3-phosphate dehydrogenase [NAD(+)], cytoplasmic (GPD1)
2. Anteisotridecanoyl-CoA + Glycerol 3-phosphate => Coenzyme A + LysoPA(a-13:0/0:0); catalysed by Glycerol-3-phosphate acyltransferase (GPAM)
3. LysoPA(a-13:0/0:0) + Isotridecanoyl-CoA => PA(a-13:0/i-13:0) + Coenzyme A; catalysed by 1-Acyl-sn-glycerol-3-phosphate acyltransferase epsilon (AGPAT5)
4. Cytidine triphosphate + PA(a-13:0/i-13:0) => Pyrophosphate + CDP-DG(a-13:0/i-13:0); catalysed by Phosphatidate cytidylyltransferase 2 (CDS2)
5. CDP-DG(a-13:0/i-13:0) + Glycerol 3-phosphate => PGP(a-13:0/i-13:0) + Cytidine monophosphate; catalysed by CDP-diacylglycerol--glycerol-3-phosphate 3-phosphatidyltransferase, mitochondrial (PGS1)

Proteins
Glycerol-3-phosphate dehydrogenase [NAD(+)], cytoplasmic (GPD1, P21695); 1-Acyl-sn-glycerol-3-phosphate acyltransferase epsilon (AGPAT5, Q9NUQ2); Phosphatidate cytidylyltransferase 2 (CDS2, O95674); CDP-diacylglycerol--glycerol-3-phosphate 3-phosphatidyltransferase, mitochondrial (PGS1, Q32NB8); Phosphatidylglycerophosphatase and protein-tyrosine phosphatase 1 (PTPMT1, Q8WUK0); Cardiolipin synthase (CRLS1, Q9UJA2); Glycerol-3-phosphate acyltransferase

Genes in the diagram
GPAM

Metabolites
Anteisotridecanoyl-CoA; CDP-DG(a-13:0/i-13:0); CDP-DG(a-21:0/i-15:0); Coenzyme A; Cytidine monophosphate; Cytidine triphosphate; Dihydroxyacetone phosphate; Glycerol 3-phosphate; Hydrogen Ion; Isotridecanoyl-CoA; LysoPA(a-13:0/0:0); NAD; NADH; PA(a-13:0/i-13:0); PG(16:0/16:0); PGP(a-13:0/i-13:0); Phosphate; Pyrophosphate; Water

Description
Cardiolipin (CL) is an important component of the inner mitochondrial membrane where it constitutes about 20% of the total lipid composition. It is essential for the optimal function of numerous enzymes that are involved in mitochondrial energy metabolism (Wikipedia). Cardiolipin biosynthesis occurs mainly in the mitochondria, but there also exists an alternative synthesis route for CDP-diacylglycerol that takes place in the endoplasmic reticulum. This second route may supplement this pathway. All membrane-localized enzymes are coloured dark green in the image. First, dihydroxyacetone phosphate (or glycerone phosphate) from glycolysis is used by the cytosolic enzyme glycerol-3-phosphate dehydrogenase [NAD(+)] to synthesize sn-glycerol 3-phosphate. Second, the mitochondrial outer membrane enzyme glycerol-3-phosphate acyltransferase esterifies an acyl-group to the sn-1 position of sn-glycerol 3-phosphate to form 1-acyl-sn-glycerol 3-phosphate (lysophosphatidic acid or LPA). Third, the enzyme 1-acyl-sn-glycerol-3-phosphate acyltransferase converts LPA into phosphatidic acid (PA or 1,2-diacyl-sn-glycerol 3-phosphate) by esterifying an acyl-group to the sn-2 position of the glycerol backbone. PA is then transferred to the inner mitochondrial membrane to continue cardiolipin synthesis. Fourth, magnesium-dependent phosphatidate cytidylyltransferase catalyzes the conversion of PA into CDP-diacylglycerol. Fifth, CDP-diacylglycerol--glycerol-3-phosphate 3-phosphatidyltransferase synthesizes phosphatidylglycerophosphate (PGP). Sixth, phosphatidylglycerophosphatase and protein-tyrosine phosphatase dephosphorylates PGP to form phosphatidylglycerol (PG). Last, cardiolipin synthase catalyzes the synthesis of cardiolipin by transferring a phosphatidyl group from a second CDP-diacylglycerol to PG. It requires a divalent metal cation cofactor.

References
PMID 16678169, PMID 21173190, PMID 22409430, PMID 16460752, PMID 24549054, PMID 7772607, PMID 14702039, PMID 17974005